blankName (saracardoso/Metabolic_Models): Vitamin B6 metabolism
Organism: Homo sapiens
11 reactions and 8 genes.

- H2O + pyridoxal-phosphate → Pi + pyridoxal in the cytosol. MAR04064 (EC 3.1.3.74), encoded by SH3BP1 or ENSG00000100101 or PHOSPHO2 or KLHL23 or PDXP. PMID 1322411, 14522954. Closed in the default model.
- ATP + pyridoxal → ADP + H+ + pyridoxal-phosphate in the cytosol. MAR04065 (EC 2.7.1.35), encoded by PDXK. PMID 6088736.
- H2O2 + pyridoxal ⇌ O2 + pyridoxine in the cytosol. MAR04071 (EC 1.1.3.12, 1.4.3.5), encoded by PNPO. PMID 6088736, 9601034.
- ATP + pyridoxine → ADP + H+ + pyridoxine-phosphate in the cytosol. MAR04066 (EC 2.7.1.35), encoded by PDXK. PMID 6088736.
- O2 + pyridoxine-phosphate → H2O2 + pyridoxal-phosphate in the cytosol. MAR04067 (EC 1.4.3.5), encoded by PNPO. PMID 6088736, 9601034.
- H2O + pyridoxine-phosphate → Pi + pyridoxine in the cytosol. MAR08725 (EC 3.1.3.74), encoded by PHOSPHO2 or PDXP. Closed in the default model.
- H2O + O2 + pyridoxal → 4-pyridoxate + H2O2 in the cytosol. MAR08102 (EC 1.2.3.1), encoded by AOX1.
- ATP + pyridoxamine → ADP + H+ + pyridoxamine-phosphate in the cytosol. MAR04068 (EC 2.7.1.35), encoded by PDXK. PMID 6088736.
- H2O + O2 + pyridoxamine-phosphate → H+ + H2O2 + NH3 + pyridoxal-phosphate in the cytosol. MAR04069 (EC 1.4.3.5), encoded by PNPO. PMID 6088736, 9601034.
- H2O + pyridoxamine-phosphate → Pi + pyridoxamine in the cytosol. MAR08724 (EC 3.1.3.74), encoded by PHOSPHO2 or PDXP. Closed in the default model.
- H2O + O2 + pyridoxamine → H+ + H2O2 + NH3 + pyridoxal in the cytosol. MAR04070 (EC 1.4.3.5), encoded by PNPO. PMID 6088736, 9601034.

Genes: SH3BP1, ENSG00000100101, PHOSPHO2, KLHL23, PDXP, PDXK, PNPO, AOX1